One subsystem of 2026097.4 (emmamglass/bacterialvaginosis_interactions), a genome-scale metabolic model of Bifidobacteriaceae bacterium VN002: 17 reactions and 24 genes.
The model file names no subsystems; reactions are grouped by the subsystem or pathway that their identifiers have in BiGG, VMH, KEGG or MetaCyc, so a group may be only a fragment of its pathway.
Identifiers like gvg:HMPREF0421_20056 are KEGG genes, often of other species, which seem to stand in for this genome's matching genes.

1. 1,6-Diphosphofructose aldolase, EC 4.1.2.13
   1,6-di-O-phosphonato-beta-D-fructofuranose <=> Glycerone-phosphate + Glyceraldehyde3-phosphate  (cytosol)
   Genes: gvg:HMPREF0421_20056

2. Triosephosphate Isomerase, EC 5.3.1.1
   Glyceraldehyde3-phosphate <=> Glycerone-phosphate  (cytosol)
   Genes: gvg:HMPREF0421_20768

3. 3-phosphoglyceraldehyde dehydrogenase, EC 1.2.1.12, 1.2.1.59
   NAD + Phosphate + Glyceraldehyde3-phosphate <=> NADH + H+ + 1,3-Bisphospho-D-glycerate  (cytosol)
   Genes: gvg:HMPREF0421_21168

4. 3-PGK, EC 2.7.2.3
   3-Phosphoglycerate + ATP <=> 1,3-Bisphospho-D-glycerate + ADP  (cytosol)
   Genes: gvg:HMPREF0421_20767 or dsd:GD606_04755

5. Phosphoglucomutase, EC 5.4.2.2, 5.4.2.5
   Glucose-1-phosphate <=> D-glucose-6-phosphate  (cytosol)
   Genes: gva:HMPREF0424_0298 or stur:STURON_00823

6. Glucose-6-Phosphate Isomerase, EC 5.1.3.15, 5.3.1.9
   D-glucose-6-phosphate <=> beta-D-Glucose 6-phosphate  (cytosol)
   Genes: gvh:HMPREF9231_0314 or sniv:SFSGTM_15350

7. Glucose-6-Phosphate Isomerase, EC 5.3.1.9
   beta-D-Glucose 6-phosphate <=> D-fructose-6-phosphate  (cytosol)
   Genes: gvh:HMPREF9231_0314 or sniv:SFSGTM_15350

8. Glucokinase, EC 2.7.1.1, 2.7.1.2
   beta-D-Glucose + ATP <=> ADP + H+ + beta-D-Glucose 6-phosphate  (cytosol)
   Genes: gvg:HMPREF0421_20174 or gvg:HMPREF0421_20897 or pmo:Pmob_0855

9. 2-Phospho-D-glycerate 2,3-phosphomutase, EC 5.4.2.1, 5.4.2.11, 5.4.2.12
   3-Phosphoglycerate <=> 2-Phospho-D-glycerate  (cytosol)
   Genes: bths:CNY62_11350 or gvg:HMPREF0421_20538 or bcho:BcFMB_06125 or mib:UY43_C0001G0586

10. 14-3-2-protein, EC 4.2.1.11
   2-Phospho-D-glycerate <=> Phosphoenolpyruvate + H2O  (cytosol)
   Genes: gvg:HMPREF0421_20718

11. ATP:pyruvate 2-O-phosphotransferase, EC 2.7.1.40
   ADP + Phosphoenolpyruvate + H+ <=> ATP + Pyruvate  (cytosol)
   Genes: gvg:HMPREF0421_20976

12. pyruvate dehydrogenase E1 component alpha subunit, EC 1.2.4.1, 2.2.1.6, 4.1.1.1
   Pyruvate + TPP + H+ => CO2 + 2-Hydroxyethyl-ThPP  (cytosol)
   Genes: gvg:HMPREF0421_20896

13. (S)-Lactate:NAD+ oxidoreductase, EC 1.1.1.27
   L-Lactate + NAD <=> NADH + Pyruvate + H+  (cytosol)
   Genes: gvg:HMPREF0421_20527 or gva:HMPREF0424_0663

14. ALCOHOL-DEHYDROG-RXN, EC 1.1.1.1, 1.1.1.71
   Ethanol + NAD <=> NADH + H+ + Acetaldehyde  (cytosol)
   Genes: gvh:HMPREF9231_0240 or gvg:HMPREF0421_20841

15. Alpha-D-Glucose-1-Phosphate Phosphohydrolase, EC 3.1.3.10
   H2O + Glucose-1-phosphate => Phosphate + ALPHA-D-GLUCOSE  (cytosol)
   Genes: gvh:HMPREF9231_1023

16. ATP:alpha-D-glucose 6-phosphotransferase, EC 2.7.1.1, 2.7.1.2
   ATP + ALPHA-D-GLUCOSE <=> ADP + H+ + 6-O-phosphonato-alpha-D-glucopyranose  (cytosol)
   Genes: gvg:HMPREF0421_20174 or gvg:HMPREF0421_20897 or pmo:Pmob_0855

17. RXN-6182, EC 5.3.1.9
   6-O-phosphonato-alpha-D-glucopyranose <=> 6-O-phosphonato-beta-D-fructofuranose  (cytosol)
   Genes: gvh:HMPREF9231_0314 or sniv:SFSGTM_15350

Genes: gvg:HMPREF0421_20056, gvh:HMPREF9231_0314, sniv:SFSGTM_15350, gva:HMPREF0424_0298, stur:STURON_00823, gvg:HMPREF0421_20718, gvg:HMPREF0421_20767, dsd:GD606_04755, bths:CNY62_11350, gvg:HMPREF0421_20538, bcho:BcFMB_06125, mib:UY43_C0001G0586, gvg:HMPREF0421_21168, gvg:HMPREF0421_20174, gvg:HMPREF0421_20897, pmo:Pmob_0855, gvh:HMPREF9231_0240, gvg:HMPREF0421_20841, gvg:HMPREF0421_20976, gvg:HMPREF0421_20768, gvg:HMPREF0421_20896, gvg:HMPREF0421_20527, gva:HMPREF0424_0663, gvh:HMPREF9231_1023

Subsystem: Glycolysis / Gluconeogenesis